# Mismatch repair - Colwellia sp. PAMC 20917
KEGG pathway coz03430
Organism: Colwellia sp. PAMC 20917 (Prokaryotes > Bacteria > other Gammaproteobacteria > Colwellia)
Projected from a reference pathway through KEGG orthologs, so not all of it need apply to this organism.
Class: Genetic Information Processing > Replication and repair

[Genes]
A3Q34_05780: DNA mismatch repair protein MutS [K03555]
A3Q34_09250: DNA mismatch repair protein MutL [K03572]
A3Q34_14395: DNA mismatch repair protein MutH [K03573]
uvrD (A3Q34_10755): DNA helicase II [K03657; EC 5.6.2.4]
A3Q34_17515: exodeoxyribonuclease I [K01141; EC 3.1.11.1]
xseA (A3Q34_07515): exodeoxyribonuclease VII large subunit [K03601; EC 3.1.11.6]
A3Q34_13740: exodeoxyribonuclease VII small subunit [K03602; EC 3.1.11.6]
A3Q34_14515: single-stranded-DNA-specific exonuclease RecJ [K07462; EC 3.1.-.-]
A3Q34_04880: hypothetical protein [K03111]
A3Q34_09630: hypothetical protein [K03111]
A3Q34_12150: single-stranded DNA-binding protein [K03111]
dnaE (A3Q34_03255): DNA polymerase III subunit alpha [K02337; EC 2.7.7.7]
A3Q34_10415: DNA polymerase III subunit beta [K02338; EC 2.7.7.7]
A3Q34_03430: DNA polymerase III subunit gamma/tau [K02343; EC 2.7.7.7]
A3Q34_15145: DNA polymerase III subunit delta [K02340; EC 2.7.7.7]
A3Q34_17470: hypothetical protein [K02341; EC 2.7.7.7]
A3Q34_02590: DNA polymerase III subunit epsilon [K02342; EC 2.7.7.7]
A3Q34_05135: DNA polymerase III subunit epsilon [K02342; EC 2.7.7.7]
A3Q34_11160: DNA polymerase III subunit epsilon [K02342; EC 2.7.7.7]
A3Q34_13570: DNA polymerase III subunit chi [K02339; EC 2.7.7.7]
ligA (A3Q34_17255): DNA ligase (NAD(+)) LigA [K01972; EC 6.5.1.2]
A3Q34_12465: DNA adenine methylase [K06223; EC 2.1.1.72]
